# Butanoate metabolism - Cellulomonas sp. JZ18
KEGG pathway cej00650
Organism: Cellulomonas sp. JZ18 (Prokaryotes > Bacteria > Actinomycetota > Cellulomonas)
The steps and any description are KEGG's general ones. This genome's genes are matched to them by orthology.
Only part of this genome's gene assignments is listed here.
Class: Metabolism > Carbohydrate metabolism

[Reactions]
Succinate semialdehyde => Succinate. Succinate semialdehyde + NAD+ + H2O <=> Succinate + NADH + H+ (R00713, EC 1.2.1.16). Catalysed by succinate-semialdehyde dehydrogenase / glutarate-semialdehyde dehydrogenase: GC089_10910.
Succinate semialdehyde => Succinate. Succinate semialdehyde + NADP+ + H2O <=> Succinate + NADPH + H+ (R00714, EC 1.2.1.16, 1.2.1.79). Catalysed by succinate-semialdehyde dehydrogenase / glutarate-semialdehyde dehydrogenase: GC089_10910.
Succinate <=> Fumarate. Quinone + Succinate <=> Hydroquinone + Fumarate (R02164, EC 1.3.5.1). Catalysed by succinate dehydrogenase iron-sulfur subunit: sdhB (GC089_13640); succinate dehydrogenase cytochrome b subunit: sdhC (GC089_13625); succinate dehydrogenase membrane anchor subunit: sdhD (GC089_13630).
Pyruvate => Acetyl-CoA. Acetyl-CoA + Formate <=> CoA + Pyruvate (R00212, EC 2.3.1.54). Catalysed by formate C-acetyltransferase: pflB (GC089_09990).
Pyruvate => (S)-2-Acetolactate. (S)-2-Acetolactate + CO2 <=> 2 Pyruvate (R00226, EC 2.2.1.6). Catalysed by acetolactate synthase I/II/III large subunit: GC089_12750; acetolactate synthase I/III small subunit: ilvN (GC089_12745).
Butanal => Butanoyl-CoA. Butanal + CoA + NAD+ <=> Butanoyl-CoA + NADH + H+ (R01172, EC 1.2.1.10). Catalysed by acetaldehyde dehydrogenase / alcohol dehydrogenase: adhE (GC089_13445).
